Styrene degradation - Acinetobacter sp. LF10
KEGG pathway aclf00643
Organism: Acinetobacter sp. LF10 (Prokaryotes > Bacteria > other Gammaproteobacteria > Acinetobacter)
The steps and any description are KEGG's general ones. This genome's genes are matched to them by orthology.
Only part of this genome's gene assignments is listed here.
Class: Metabolism > Xenobiotics biodegradation and metabolism

Reactions
  4-Maleylacetoacetate <=> 4-Fumarylacetoacetate (R03181, EC 5.2.1.2). Catalysed by maleylacetoacetate isomerase: maiA (ACN19N_08700).
